525283.9 (emmamglass/PATHGENN): phytyl diphosphate biosynthesis
Organism: Fusobacterium nucleatum subsp. nucleatum ATCC 23726
3 reactions and 1 gene.
The model file names no subsystems; reactions are grouped by the subsystem or pathway that their identifiers have in BiGG, VMH, KEGG or MetaCyc, so a group may be only a fragment of its pathway.
Identifiers like paa:Paes_0023 are KEGG genes, often of other species, which seem to stand in for this genome's matching genes.

1. RXN-7658, EC 1.3.1.-
   NADPH + H+ + Geranylgeranyl diphosphate ⇌ Dihydrogeranylgeranyl diphosphate + NADP  (cytosol)
   Genes: paa:Paes_0023

2. RXN-7659, EC 1.3.1.-
   NADPH + H+ + Dihydrogeranylgeranyl diphosphate ⇌ NADP + Tetrahydrogeranylgeranyl diphosphate  (cytosol)
   Genes: paa:Paes_0023

3. RXN-7660, EC 1.3.1.-
   Tetrahydrogeranylgeranyl diphosphate + NADPH + H+ ⇌ Phytyl diphosphate + NADP  (cytosol)
   Genes: paa:Paes_0023